One subsystem of Path2Models BMID000000142171, a genome-scale metabolic model of Leuconostoc gelidum (strain JB7): 24 reactions and 25 genes.
The model assigns no subsystems; reactions are grouped by the KEGG pathway of their KEGG reaction, so a group may be only a fragment of its pathway. Arrows are two-way because the pipeline did not curate directions.

reaction | equation | compartment | EC | gene rule | PMID
10-Formyltetrahydrofolate:L-methionyl-tRNA N-formyltransferase | (6S)-5,6,7,8-tetrahydrofolate + N-formylmethionyl-tRNA(fMet) <=> 10-formyltetrahydrofolate(2-) + Met-tRNA(Met) | intracellular | 2.1.2.9 | fmt [C269_06415] | -
L-Methionine:tRNAMet ligase (AMP-forming) | H(+) + diphosphate(3-) + AMP + Met-tRNA(Met) <=> ATP + L-methionine zwitterion + tRNA(Met) | intracellular | 6.1.1.10 | metG [C269_07525] | -
L-Cysteine:tRNA(Cys) ligase (AMP-forming) | H(+) + ATP + L-cysteine zwitterion + tRNA(Cys) <=> diphosphate(3-) + AMP + L-cysteinyl-tRNA(Cys) | intracellular | 6.1.1.16 | cysS [C269_08365] | -
L-Isoleucine:tRNA(Ile) ligase (AMP-forming) | H(+) + diphosphate(3-) + AMP + L-isoleucyl-tRNA(Ile) <=> L-isoleucine zwitterion + ATP + tRNA(Ile) | intracellular | 6.1.1.5 | ileS [C269_06280] | -
L-Asparagine:tRNA(Asn) ligase (AMP-forming) | H(+) + diphosphate(3-) + AMP + Asn-tRNA(Asn) <=> L-asparagine zwitterion + ATP + tRNA(Asn) | intracellular | 6.1.1.22 | asnS [C269_05795] | -
L-Histidine:tRNA(His) ligase (AMP-forming) | H(+) + diphosphate(3-) + AMP + L-histidyl-tRNA(His) <=> L-histidine zwitterion + ATP + tRNA(His) | intracellular | 6.1.1.21 | hisS [C269_05685] | -
L-Phenylalanine:tRNA(Ala) ligase (AMP-forming) | H(+) + diphosphate(3-) + AMP + L-phenylalanyl-tRNA(Phe) <=> ATP + tRNA(Phe) + L-phenylalanine | intracellular | 6.1.1.20 | pheT [C269_07215] or pheS [C269_07220] | -
L-Arginine:tRNA(Arg) ligase (AMP-forming) | 2 H(+) + diphosphate(3-) + AMP + Arg-tRNA(Arg) <=> ATP + L-argininium(1+) + tRNA(Arg) | intracellular | 6.1.1.19 | argS [C269_04250] | -
glycine:tRNA(Gly) ligase (AMP-forming) | H(+) + diphosphate(3-) + AMP + glycyl-tRNA(Gly) <=> glycine + ATP + tRNA(Gly) | intracellular | 6.1.1.14 | glyQ [C269_04370] or glyS [C269_04375] | -
L-Aspartate:tRNA(Asp) ligase (AMP-forming) | ATP + L-aspartate(1-) + tRNA(Asp) <=> diphosphate(3-) + AMP + L-aspartyl-tRNA(Asn) | intracellular | 6.1.1.12, 6.1.1.23 | aspS [C269_05680] | -
Asp-tRNA(Asn):L-glutamine amido-ligase (ADP-forming) | H2O + ATP + L-glutamine zwitterion + L-aspartyl-tRNA(Asn) <=> 2 H(+) + ADP + L-glutamate + Asn-tRNA(Asn) + phosphate | intracellular | 6.3.5.6 | gatC [C269_02545] or gatA [C269_02550] or gatB [C269_02555] | -
Glu-tRNA(Gln):L-glutamine amido-ligase(ADP-forming) | H2O + ATP + L-glutamine zwitterion + L-glutamyl-tRNA(Glu) <=> 2 H(+) + ADP + L-glutamate + Gln-tRNA(Gln) + phosphate | intracellular | 6.3.5.7 | gatC [C269_02545] or gatA [C269_02550] or gatB [C269_02555] | -
L-Glutamate:tRNA(Gln) ligase (AMP-forming) | H(+) + ATP + tRNA(Gln) + L-glutamate <=> diphosphate(3-) + AMP + L-glutamyl-tRNA(Glu) | intracellular | 6.1.1.24 | gltX [C269_01335] | -
L-glutamate:tRNA(Glu) ligase (AMP-forming) | ATP + L-glutamate + tRNA(Glu) <=> diphosphate(3-) + AMP + L-glutamyl-tRNA(Glu) | intracellular | 6.1.1.17, 6.1.1.24 | gltX [C269_01335] | -
L-Serine:tRNA(Ser) ligase (AMP-forming) | H(+) + diphosphate(3-) + AMP + L-seryl-tRNA(Ser) <=> ATP + L-serine + tRNA(Ser) | intracellular | 6.1.1.11 | serS [C269_08355] | -
L-serine:tRNASec ligase (AMP-forming) | H(+) + ATP + L-serine + tRNA(Sec) <=> diphosphate(3-) + AMP + L-seryl-tRNA(Sec) | intracellular | 6.1.1.11 | serS [C269_08355] | -
L-Valine:tRNAVal ligase (AMP-forming) | H(+) + diphosphate(3-) + AMP + L-valyl-tRNA(Val) <=> L-valine zwitterion + ATP + tRNA(Val) | intracellular | 6.1.1.9 | C269_RS07845 [C269_07900] | -
L-Alanine:tRNA(Ala) ligase (AMP-forming) | H(+) + diphosphate(3-) + AMP + Ala-tRNA(Ala) <=> ATP + L-alanine zwitterion + tRNA(Ala) | intracellular | 6.1.1.7 | alaS [C269_06685] | -
L-Lysine:tRNALys ligase (AMP-forming) | H(+) + ATP + L-lysinium(1+) + MNXM95609 <=> diphosphate(3-) + AMP + L-lysyl-tRNA(Lys) | intracellular | 6.1.1.6 | lysS [C269_02140] | -
L-Leucine:tRNA(Leu) ligase (AMP-forming) | H(+) + diphosphate(3-) + AMP + Leu-tRNA(Leu) <=> L-leucine zwitterion + ATP + tRNA(Leu) | intracellular | 6.1.1.4 | leuS [C269_06095] | -
L-Threonine:tRNA(Thr) ligase (AMP-forming) | H(+) + diphosphate(3-) + AMP + L-threonyl-tRNA(Thr) <=> L-threonine zwitterion + ATP + tRNA(Thr) | intracellular | 6.1.1.3 | thrS [C269_06180] | -
L-Tryptophan -tRNA(Trp) ligase (AMP-forming) | H(+) + diphosphate(3-) + AMP + L-tryptophyl-tRNA(Trp) <=> ATP + tRNA(Trp) + L-tryptophan zwitterion | intracellular | 6.1.1.2 | trpS [C269_01590] | -
L-Tyrosine:tRNA(Tyr) ligase (AMP-forming) | H(+) + diphosphate(3-) + AMP + L-tyrosyl-tRNA(Tyr) <=> ATP + L-tyrosine zwitterion + tRNA(Tyr) | intracellular | 6.1.1.1 | tyrS [C269_00475] | -
L-proline:tRNA(Pro) ligase (AMP-forming) | H(+) + diphosphate(3-) + AMP + L-prolyl-tRNA(Pro) <=> L-proline + ATP + tRNA(Pro) | intracellular | 6.1.1.15 | C269_RS05830 [C269_05880] | -

Genes: fmt, ileS, asnS, hisS, pheT, pheS, argS, cysS, glyQ, glyS, aspS, serS, metG, C269_RS07845, alaS, lysS, leuS, thrS, trpS, tyrS, C269_RS05830, gatC, gatA, gatB, gltX

Subsystem: Aminoacyl-tRNA biosynthesis